A KEGG organism pathway
Organism: Rhodopseudomonas palustris BisB5 (Prokaryotes > Bacteria > Alphaproteobacteria > Rhodopseudomonas) (part 1 of 3)
Derived from the reference map by orthology, which does not show that the pathway is active here.

Reaction sequence 1:
Step 1: Pyruvate <=> (S)-2-Acetolactate. (S)-2-Acetolactate + CO2 <=> 2 Pyruvate (R00226, EC 2.2.1.6). Catalysed by acetolactate synthase I/II/III large subunit: RPD_1101, RPD_2070, RPD_2098, RPD_3594, RPD_3688; acetolactate synthase I/III small subunit: RPD_2100.
Step 2: (S)-2-Acetolactate <=> 3-Hydroxy-3-methyl-2-oxobutanoic acid (R05071, EC 1.1.1.86). Catalysed by ketol-acid reductoisomerase: RPD_2102.
Step 3: 3-Hydroxy-3-methyl-2-oxobutanoic acid <=> (R)-2,3-Dihydroxy-3-methylbutanoate. (R)-2,3-Dihydroxy-3-methylbutanoate + NADP+ <=> 3-Hydroxy-3-methyl-2-oxobutanoic acid + NADPH + H+ (R04440, EC 1.1.1.86). Catalysed by ketol-acid reductoisomerase: RPD_2102.
- Alternative to steps 2-3: (S)-2-Acetolactate => (R)-2,3-Dihydroxy-3-methylbutanoate. (R)-2,3-Dihydroxy-3-methylbutanoate + NADP+ <=> (S)-2-Acetolactate + NADPH + H+ (R04439, EC 1.1.1.86). Catalysed by ketol-acid reductoisomerase: RPD_2102.
Step 4: (R)-2,3-Dihydroxy-3-methylbutanoate <=> 3-Methyl-2-oxobutanoic acid. (R)-2,3-Dihydroxy-3-methylbutanoate <=> 3-Methyl-2-oxobutanoic acid + H2O (R04441, EC 4.2.1.9). Catalysed by dihydroxy-acid dehydratase: RPD_2806, RPD_3804.
Step 5: 3-Methyl-2-oxobutanoic acid <=> L-Valine. L-Valine + 2-Oxoglutarate <=> 3-Methyl-2-oxobutanoic acid + L-Glutamate (R01214, EC 2.6.1.42). Catalysed by branched-chain amino acid aminotransferase: RPD_1102, RPD_3886.
Step 6: New starting compound: 2-Oxobutanoate <=> (S)-2-Aceto-2-hydroxybutanoate. Pyruvate + 2-Oxobutanoate <=> (S)-2-Aceto-2-hydroxybutanoate + CO2 (R08648, EC 2.2.1.6). Catalysed by acetolactate synthase I/II/III large subunit: RPD_1101, RPD_2070, RPD_2098, RPD_3594, RPD_3688; acetolactate synthase I/III small subunit: RPD_2100.
Step 7: (S)-2-Aceto-2-hydroxybutanoate <=> (R)-3-Hydroxy-3-methyl-2-oxopentanoate (R05069, EC 1.1.1.86). Catalysed by ketol-acid reductoisomerase: RPD_2102.
Step 8: (R)-3-Hydroxy-3-methyl-2-oxopentanoate <=> (R)-2,3-Dihydroxy-3-methylpentanoate. (R)-2,3-Dihydroxy-3-methylpentanoate + NADP+ <=> (R)-3-Hydroxy-3-methyl-2-oxopentanoate + NADPH + H+ (R05068, EC 1.1.1.86). Catalysed by ketol-acid reductoisomerase: RPD_2102.
Step 9: (R)-2,3-Dihydroxy-3-methylpentanoate <=> (S)-3-Methyl-2-oxopentanoic acid. (R)-2,3-Dihydroxy-3-methylpentanoate <=> (S)-3-Methyl-2-oxopentanoic acid + H2O (R05070, EC 4.2.1.9). Catalysed by dihydroxy-acid dehydratase: RPD_2806, RPD_3804.
Step 10: (S)-3-Methyl-2-oxopentanoic acid <=> L-Isoleucine. L-Isoleucine + 2-Oxoglutarate <=> (S)-3-Methyl-2-oxopentanoic acid + L-Glutamate (R02199, EC 2.6.1.42). Catalysed by branched-chain amino acid aminotransferase: RPD_1102, RPD_3886.

Reaction sequence 2:
Step 1: 5-Phospho-alpha-D-ribose 1-diphosphate <=> 1-(5-Phospho-D-ribosyl)-ATP. 1-(5-Phospho-D-ribosyl)-ATP + Diphosphate <=> ATP + 5-Phospho-alpha-D-ribose 1-diphosphate (R01071, EC 2.4.2.17). Catalysed by ATP phosphoribosyltransferase: RPD_4118; ATP phosphoribosyltransferase regulatory subunit: RPD_4117.
Step 2: 1-(5-Phospho-D-ribosyl)-ATP <=> Phosphoribosyl-AMP. 1-(5-Phospho-D-ribosyl)-ATP + H2O <=> Phosphoribosyl-AMP + Diphosphate (R04035, EC 3.6.1.31). Catalysed by phosphoribosyl-ATP pyrophosphohydrolase: RPD_0410, RPD_0979.
Step 3: Phosphoribosyl-AMP <=> 5-(5-Phospho-D-ribosylaminoformimino)-1-(5-phosphoribosyl)-imidazole-4-carboxamide. Phosphoribosyl-AMP + H2O <=> 5-(5-Phospho-D-ribosylaminoformimino)-1-(5-phosphoribosyl)-imidazole-4-carboxamide (R04037, EC 3.5.4.19). Catalysed by phosphoribosyl-AMP cyclohydrolase: RPD_3247.
Step 4: 5-(5-Phospho-D-ribosylaminoformimino)-1-(5-phosphoribosyl)-imidazole-4-carboxamide <=> N-(5'-Phospho-D-1'-ribulosylformimino)-5-amino-1-(5''-phospho-D-ribosyl)-4-imidazolecarboxamide (R04640, EC 5.3.1.16). Catalysed by phosphoribosylformimino-5-aminoimidazole carboxamide ribotide isomerase: RPD_0412.
Step 5: N-(5'-Phospho-D-1'-ribulosylformimino)-5-amino-1-(5''-phospho-D-ribosyl)-4-imidazolecarboxamide <=> D-erythro-1-(Imidazol-4-yl)glycerol 3-phosphate. N-(5'-Phospho-D-1'-ribulosylformimino)-5-amino-1-(5''-phospho-D-ribosyl)-4-imidazolecarboxamide + L-Glutamine <=> D-erythro-1-(Imidazol-4-yl)glycerol 3-phosphate + 1-(5'-Phosphoribosyl)-5-amino-4-imidazolecarboxamide + L-Glutamate (R04558, EC 4.3.2.10). Catalysed by imidazole glycerol-phosphate synthase subunit HisF: RPD_0411; imidazole glycerol-phosphate synthase subunit HisH: RPD_0413.
Step 6: D-erythro-1-(Imidazol-4-yl)glycerol 3-phosphate <=> 3-(Imidazol-4-yl)-2-oxopropyl phosphate. D-erythro-1-(Imidazol-4-yl)glycerol 3-phosphate <=> 3-(Imidazol-4-yl)-2-oxopropyl phosphate + H2O (R03457, EC 4.2.1.19). Catalysed by imidazoleglycerol-phosphate dehydratase: RPD_0415.
Step 7: 3-(Imidazol-4-yl)-2-oxopropyl phosphate <=> L-Histidinol phosphate. L-Histidinol phosphate + 2-Oxoglutarate <=> 3-(Imidazol-4-yl)-2-oxopropyl phosphate + L-Glutamate (R03243, EC 2.6.1.9). Catalysed by histidinol-phosphate aminotransferase: RPD_4101.
Step 8: L-Histidinol phosphate <=> L-Histidinol. L-Histidinol phosphate + H2O <=> L-Histidinol + Orthophosphate (R03013, EC 3.1.3.15). Catalysed by histidinol-phosphatase: RPD_4358.
Step 9: L-Histidinol <=> L-Histidinal. L-Histidinol + NAD+ <=> L-Histidinal + NADH + H+ (R03012, EC 1.1.1.23). Catalysed by histidinol dehydrogenase: RPD_4279.
Step 10: L-Histidinal <=> L-Histidine. L-Histidinal + H2O + NAD+ <=> L-Histidine + NADH + H+ (R01163, EC 1.1.1.23). Catalysed by histidinol dehydrogenase: RPD_4279.

Reaction sequence 3:
Step 1: Phosphoenolpyruvate + D-Erythrose 4-phosphate <=> 2-Dehydro-3-deoxy-D-arabino-heptonate 7-phosphate. Phosphoenolpyruvate + D-Erythrose 4-phosphate + H2O <=> 2-Dehydro-3-deoxy-D-arabino-heptonate 7-phosphate + Orthophosphate (R01826, EC 2.5.1.54). Catalysed by 3-deoxy-7-phosphoheptulonate synthase: RPD_0720, RPD_2058.
Step 2: 2-Dehydro-3-deoxy-D-arabino-heptonate 7-phosphate <=> 3-Dehydroquinate. 2-Dehydro-3-deoxy-D-arabino-heptonate 7-phosphate <=> 3-Dehydroquinate + Orthophosphate (R03083, EC 4.2.3.4). Catalysed by 3-dehydroquinate synthase: RPD_0293.
Step 3: 3-Dehydroquinate <=> 3-Dehydroshikimate. 3-Dehydroquinate <=> 3-Dehydroshikimate + H2O (R03084, EC 4.2.1.10). Catalysed by 3-dehydroquinate dehydratase II: RPD_2433.
Step 4: 3-Dehydroshikimate <=> Shikimate. Shikimate + NADP+ <=> 3-Dehydroshikimate + NADPH + H+ (R02413, EC 1.1.1.25). Catalysed by shikimate dehydrogenase: RPD_3919.
Step 5: Shikimate <=> Shikimate 3-phosphate. ATP + Shikimate <=> ADP + Shikimate 3-phosphate (R02412, EC 2.7.1.71). Catalysed by shikimate kinase: RPD_0294.
Step 6: Shikimate 3-phosphate <=> 5-O-(1-Carboxyvinyl)-3-phosphoshikimate. Phosphoenolpyruvate + Shikimate 3-phosphate <=> Orthophosphate + 5-O-(1-Carboxyvinyl)-3-phosphoshikimate (R03460, EC 2.5.1.19). Catalysed by 3-phosphoshikimate 1-carboxyvinyltransferase: RPD_0189.
Step 7: 5-O-(1-Carboxyvinyl)-3-phosphoshikimate <=> Chorismate. 5-O-(1-Carboxyvinyl)-3-phosphoshikimate <=> Chorismate + Orthophosphate (R01714, EC 4.2.3.5). Catalysed by chorismate synthase: RPD_1314.

Reaction sequence 4:
Step 1: Chorismate <=> Anthranilate. Chorismate + Ammonia <=> Anthranilate + Pyruvate + H2O (R00985, EC 4.1.3.27). Catalysed by anthranilate synthase: RPD_4213. Alternatively: Chorismate + L-Glutamine <=> Anthranilate + Pyruvate + L-Glutamate (R00986, EC 4.1.3.27). Catalysed by anthranilate synthase: RPD_4213.
Step 2: Anthranilate <=> N-(5-Phospho-D-ribosyl)anthranilate. N-(5-Phospho-D-ribosyl)anthranilate + Diphosphate <=> Anthranilate + 5-Phospho-alpha-D-ribose 1-diphosphate (R01073, EC 2.4.2.18). Catalysed by anthranilate phosphoribosyltransferase: RPD_2828.
Step 3: N-(5-Phospho-D-ribosyl)anthranilate <=> 1-(2-Carboxyphenylamino)-1-deoxy-D-ribulose 5-phosphate (R03509, EC 5.3.1.24). Catalysed by phosphoribosylanthranilate isomerase: RPD_0196.
Step 4: 1-(2-Carboxyphenylamino)-1-deoxy-D-ribulose 5-phosphate <=> Indoleglycerol phosphate. 1-(2-Carboxyphenylamino)-1-deoxy-D-ribulose 5-phosphate <=> Indoleglycerol phosphate + CO2 + H2O (R03508, EC 4.1.1.48). Catalysed by indole-3-glycerol phosphate synthase: RPD_2829.
Step 5: Indoleglycerol phosphate <=> L-Tryptophan. L-Serine + Indoleglycerol phosphate <=> L-Tryptophan + D-Glyceraldehyde 3-phosphate + H2O (R02722, EC 4.2.1.20). Catalysed by tryptophan synthase alpha chain: RPD_0198; tryptophan synthase beta chain: RPD_0197; tryptophan synthase beta chain: RPD_1751.

Reaction sequence 5:
Step 1: Acetyl-CoA + Oxaloacetate <=> Citrate. Citrate + CoA <=> Acetyl-CoA + H2O + Oxaloacetate (R00351, EC 2.3.3.1). Catalysed by citrate synthase: RPD_2843.
Step 2: Citrate <=> cis-Aconitate. Citrate <=> cis-Aconitate + H2O (R01325, EC 4.2.1.3). Catalysed by aconitate hydratase: RPD_0525.
Step 3: cis-Aconitate <=> Isocitrate. Isocitrate <=> cis-Aconitate + H2O (R01900, EC 4.2.1.3). Catalysed by aconitate hydratase: RPD_0525.
Step 4: Isocitrate <=> Glyoxylate. Isocitrate <=> Succinate + Glyoxylate (R00479, EC 4.1.3.1). Catalysed by isocitrate/methylisocitrate lyase: RPD_4053.
Step 5: Acetyl-CoA + Glyoxylate <=> (S)-Malate. (S)-Malate + CoA <=> Acetyl-CoA + H2O + Glyoxylate (R00472, EC 2.3.3.9). Catalysed by malate synthase: RPD_1375.
Step 6: (S)-Malate <=> Oxaloacetate. (S)-Malate + NAD+ <=> Oxaloacetate + NADH + H+ (R00342, EC 1.1.1.37). Catalysed by malate dehydrogenase: RPD_0535.

Reaction sequence 6:
Step 1: L-Aspartate <=> 4-Phospho-L-aspartate. ATP + L-Aspartate <=> ADP + 4-Phospho-L-aspartate (R00480, EC 2.7.2.4). Catalysed by aspartate kinase: RPD_0099.
Step 2: 4-Phospho-L-aspartate <=> L-Aspartate 4-semialdehyde. L-Aspartate 4-semialdehyde + Orthophosphate + NADP+ <=> 4-Phospho-L-aspartate + NADPH + H+ (R02291, EC 1.2.1.11). Catalysed by aspartate-semialdehyde dehydrogenase: RPD_0493.
Step 3: L-Aspartate 4-semialdehyde <=> L-Homoserine. L-Homoserine + NAD+ <=> L-Aspartate 4-semialdehyde + NADH + H+ (R01773, EC 1.1.1.3). Catalysed by homoserine dehydrogenase: RPD_2495. Alternatively: L-Homoserine + NADP+ <=> L-Aspartate 4-semialdehyde + NADPH + H+ (R01775, EC 1.1.1.3). Catalysed by homoserine dehydrogenase: RPD_2495.
Step 4: L-Homoserine <=> O-Phospho-L-homoserine. ATP + L-Homoserine <=> ADP + O-Phospho-L-homoserine (R01771, EC 2.7.1.39). Catalysed by homoserine kinase type II: RPD_4029.
Step 5: O-Phospho-L-homoserine <=> L-Threonine. O-Phospho-L-homoserine + H2O <=> L-Threonine + Orthophosphate (R01466, EC 4.2.3.1). Catalysed by threonine synthase: RPD_0822.

Reaction sequence 7 (genes listed for only part of it):
Step 1: Geranylgeranyl diphosphate <=> Prephytoene diphosphate. 2 Geranylgeranyl diphosphate <=> Diphosphate + Prephytoene diphosphate (R02065, EC 2.5.1.32). Catalysed by 15-cis-phytoene synthase: RPD_2774, RPD_3765.
Step 2: Prephytoene diphosphate <=> 15-cis-Phytoene. Prephytoene diphosphate <=> Diphosphate + 15-cis-Phytoene (R04218, EC 2.5.1.32). Catalysed by 15-cis-phytoene synthase: RPD_2774, RPD_3765.
Step 3: 15-cis-Phytoene <=> 15,9'-dicis-Phytofluene. Reaction R09653. No gene is listed for this step.
Step 4: 15,9'-dicis-Phytofluene <=> 9,15,9'-tricis-zeta-Carotene. Reaction R09654. No gene is listed for this step.
Step 5: 9,15,9'-tricis-zeta-Carotene <=> 9,9'-dicis-zeta-Carotene. Reaction R09655. No gene is listed for this step.
Step 6: 9,9'-dicis-zeta-Carotene <=> 7,9,9'-tricis-Neurosporene. Reaction R09656. No gene is listed for this step.
Step 7: 7,9,9'-tricis-Neurosporene <=> 7,9,7',9'-tetracis-Lycopene. Reaction R09658. No gene is listed for this step.
Step 8: 7,9,7',9'-tetracis-Lycopene <=> Lycopene. Reaction R07512. No gene is listed for this step.
Step 9: From the product of step 2: 15-cis-Phytoene <=> all-trans-Phytofluene. 15-cis-Phytoene + Acceptor <=> all-trans-Phytofluene + Reduced acceptor (R09692, EC 1.3.99.28, 1.3.99.29, 1.3.99.31). Catalysed by phytoene desaturase: RPD_3766.
Step 10: all-trans-Phytofluene <=> all-trans-zeta-Carotene. all-trans-Phytofluene + Acceptor <=> all-trans-zeta-Carotene + Reduced acceptor (R04787, EC 1.3.99.28, 1.3.99.29, 1.3.99.31). Catalysed by phytoene desaturase: RPD_3766.
Step 11: all-trans-zeta-Carotene <=> all-trans-Neurosporene. all-trans-zeta-Carotene + Reduced acceptor + Oxygen <=> all-trans-Neurosporene + 2 H2O + Acceptor (R04798, EC 1.3.99.26, 1.3.99.28, 1.3.99.31). Catalysed by phytoene desaturase: RPD_3766.
Step 12: all-trans-Neurosporene <=> Lycopene. all-trans-Neurosporene + Reduced acceptor + Oxygen <=> Lycopene + Acceptor + 2 H2O (R04800, EC 1.3.99.26, 1.3.99.31). Catalysed by phytoene desaturase: RPD_3766.

Reaction sequence 8:
Step 1: D-Glucose 1-phosphate <=> ADP-glucose. ATP + D-Glucose 1-phosphate <=> Diphosphate + ADP-glucose (R00948, EC 2.7.7.27). Catalysed by glucose-1-phosphate adenylyltransferase: RPD_0345.
Step 2: ADP-glucose <=> Amylose. ADP-glucose + Amylose <=> ADP + Amylose (R02421, EC 2.4.1.21). Catalysed by starch synthase: RPD_0344.
Step 3: Amylose <=> Starch (R02110, EC 2.4.1.18). Catalysed by 1,4-alpha-glucan branching enzyme: RPD_3484.
Step 4: Starch <=> Maltodextrin. Starch + n H2O <=> (n+1) Maltodextrin (R11261, EC 3.2.1.68). Catalysed by isoamylase: RPD_3213, RPD_3485.
Step 5: Maltodextrin <=> 1-alpha-D-[(1->4)-alpha-D-Glucosyl](n-1)-alpha-D-glucopyranoside (R01824, EC 5.4.99.15). Catalysed by (1->4)-alpha-D-glucan 1-alpha-D-glucosylmutase: RPD_3487.
Step 6: 1-alpha-D-[(1->4)-alpha-D-Glucosyl](n-1)-alpha-D-glucopyranoside <=> alpha,alpha-Trehalose. 1-alpha-D-[(1->4)-alpha-D-Glucosyl](n-1)-alpha-D-glucopyranoside + H2O <=> alpha,alpha-Trehalose + Maltodextrin (R11256, EC 3.2.1.141). Catalysed by maltooligosyltrehalose trehalohydrolase: RPD_3486.

Reaction sequence 9:
Step 1: Lycopene <=> 1-Hydroxy-1,2-dihydrolycopene. Lycopene + H2O <=> 1-Hydroxy-1,2-dihydrolycopene (R07519, EC 4.2.1.131). Catalysed by carotenoid 1,2-hydratase: RPD_3761.
Step 2: 1-Hydroxy-1,2-dihydrolycopene <=> 3,4-Dehydrorhodopin. 1-Hydroxy-1,2-dihydrolycopene + Acceptor <=> 3,4-Dehydrorhodopin + Reduced acceptor (R07520, EC 1.3.99.27). Catalysed by 1-hydroxycarotenoid 3,4-desaturase: RPD_3760.
Step 3: 3,4-Dehydrorhodopin <=> Anhydrorhodovibrin. 3,4-Dehydrorhodopin + S-Adenosyl-L-methionine <=> Anhydrorhodovibrin + S-Adenosyl-L-homocysteine (R07521, EC 2.1.1.210). Catalysed by demethylspheroidene O-methyltransferase: RPD_3758.
Step 4: Anhydrorhodovibrin <=> Rhodovibrin. Anhydrorhodovibrin + H2O <=> Rhodovibrin (R07522, EC 4.2.1.131). Catalysed by carotenoid 1,2-hydratase: RPD_3761.
Step 5: Rhodovibrin <=> Hydroxyspirilloxanthin (R07523, EC 1.3.99.27). Catalysed by 1-hydroxycarotenoid 3,4-desaturase: RPD_3760.
Step 6: Hydroxyspirilloxanthin <=> Spirilloxanthin. Hydroxyspirilloxanthin + S-Adenosyl-L-methionine <=> Spirilloxanthin + S-Adenosyl-L-homocysteine (R07524, EC 2.1.1.210). Catalysed by demethylspheroidene O-methyltransferase: RPD_3758.

Reaction sequence 10:
Step 1: 3-Methyl-2-oxobutanoic acid + Acetyl-CoA <=> alpha-Isopropylmalate. alpha-Isopropylmalate + CoA <=> Acetyl-CoA + 3-Methyl-2-oxobutanoic acid + H2O (R01213, EC 2.3.3.13). Catalysed by 2-isopropylmalate synthase: RPD_2069, RPD_2112.
Step 2: alpha-Isopropylmalate <=> (2R,3S)-3-Isopropylmalate. alpha-Isopropylmalate <=> 2-Isopropylmaleate + H2O (R03968, EC 4.2.1.33). Catalysed by 3-isopropylmalate/(R)-2-methylmalate dehydratase large subunit: RPD_0504; 3-isopropylmalate/(R)-2-methylmalate dehydratase small subunit: RPD_0498. Then: (2R,3S)-3-Isopropylmalate <=> 2-Isopropylmaleate + H2O (R04001, EC 4.2.1.33). Catalysed by 3-isopropylmalate/(R)-2-methylmalate dehydratase large subunit: RPD_0504; 3-isopropylmalate/(R)-2-methylmalate dehydratase small subunit: RPD_0498.
Step 3: (2R,3S)-3-Isopropylmalate => 4-Methyl-2-oxopentanoate. (2R,3S)-3-Isopropylmalate + NAD+ <=> (2S)-2-Isopropyl-3-oxosuccinate + NADH + H+ (R04426, EC 1.1.1.85). Catalysed by 3-isopropylmalate dehydrogenase: RPD_0490. Then: 4-Methyl-2-oxopentanoate + CO2 <=> (2S)-2-Isopropyl-3-oxosuccinate (R01652). Non-enzymatic.

Reaction sequence 11:
Step 1: D-Glucose 1-phosphate <=> dTDP-glucose. dTTP + D-Glucose 1-phosphate <=> Diphosphate + dTDP-glucose (R02328, EC 2.7.7.24). Catalysed by glucose-1-phosphate thymidylyltransferase: RPD_1574.
Step 2: dTDP-glucose <=> dTDP-4-oxo-6-deoxy-D-glucose. dTDP-glucose <=> dTDP-4-oxo-6-deoxy-D-glucose + H2O (R06513, EC 4.2.1.46). Catalysed by dTDP-glucose 4,6-dehydratase: RPD_1571.
Step 3: dTDP-4-oxo-6-deoxy-D-glucose <=> dTDP-4-dehydro-beta-L-rhamnose (R06514, EC 5.1.3.13). Catalysed by dTDP-4-dehydrorhamnose 3,5-epimerase: RPD_1572.
Step 4: dTDP-4-dehydro-beta-L-rhamnose <=> dTDP-L-rhamnose. dTDP-L-rhamnose + NADP+ <=> dTDP-4-dehydro-beta-L-rhamnose + NADPH + H+ (R02777, EC 1.1.1.133). Catalysed by dTDP-4-dehydrorhamnose reductase: RPD_0747, RPD_1573.

Reaction sequence 12:
Step 1: L-Serine <=> O-Acetyl-L-serine. L-Serine + Acetyl-CoA <=> O-Acetyl-L-serine + CoA (R00586, EC 2.3.1.30). Catalysed by serine O-acetyltransferase: RPD_3226, RPD_3288.
Step 2: O-Acetyl-L-serine + Hydrogen sulfide <=> L-Cysteine. O-Acetyl-L-serine + Hydrogen sulfide <=> L-Cysteine + Acetate (R00897, EC 2.5.1.47). Catalysed by cysteine synthase: RPD_0343, RPD_2564.

Reaction sequence 13 (genes listed for only part of it):
Step 1: L-Glutamate <=> L-Glutamyl-tRNA(Glu). tRNA(Glu) + L-Glutamate + ATP <=> L-Glutamyl-tRNA(Glu) + Diphosphate + AMP (R05578, EC 6.1.1.17). Catalysed by glutamyl-tRNA synthetase: RPD_2842.
Step 2: L-Glutamyl-tRNA(Glu) <=> (S)-4-Amino-5-oxopentanoate. Reaction R04109. No gene is listed for this step.
Step 3: (S)-4-Amino-5-oxopentanoate <=> 5-Aminolevulinate. 5-Aminolevulinate <=> (S)-4-Amino-5-oxopentanoate (R02272, EC 5.4.3.8). Catalysed by glutamate-1-semialdehyde 2,1-aminomutase: RPD_2366.
Step 4: 5-Aminolevulinate <=> Porphobilinogen. 2 5-Aminolevulinate <=> Porphobilinogen + 2 H2O (R00036, EC 4.2.1.24). Catalysed by porphobilinogen synthase: RPD_2660.
Step 5: Porphobilinogen <=> Hydroxymethylbilane. 4 Porphobilinogen + H2O <=> Hydroxymethylbilane + 4 Ammonia (R00084, EC 2.5.1.61). Catalysed by hydroxymethylbilane synthase: RPD_3772.
Step 6: Hydroxymethylbilane <=> Uroporphyrinogen III. Hydroxymethylbilane <=> Uroporphyrinogen III + H2O (R03165, EC 4.2.1.75). Catalysed by uroporphyrinogen-III synthase: RPD_0469.
Step 7: Uroporphyrinogen III <=> Coproporphyrinogen III. Uroporphyrinogen III <=> Coproporphyrinogen III + 4 CO2 (R03197, EC 4.1.1.37). Catalysed by uroporphyrinogen decarboxylase: RPD_3769.
Step 8: Coproporphyrinogen III <=> Protoporphyrinogen IX. Coproporphyrinogen III + Oxygen <=> Protoporphyrinogen IX + 2 CO2 + 2 H2O (R03220, EC 1.3.3.3). Catalysed by coproporphyrinogen III oxidase: RPD_3764. Alternatively: Coproporphyrinogen III + 2 S-Adenosyl-L-methionine <=> Protoporphyrinogen IX + 2 CO2 + 2 L-Methionine + 2 5'-Deoxyadenosine (R06895, EC 1.3.98.3). Catalysed by oxygen-independent coproporphyrinogen III oxidase: RPD_1485.
Step 9: Protoporphyrinogen IX => Protoporphyrin. Protoporphyrinogen IX + 3 Acceptor <=> Protoporphyrin + 3 Reduced acceptor (R12605, EC 1.3.99.-). Catalysed by protoporphyrinogen IX oxidase: RPD_0427.
Step 10: Protoporphyrin <=> Heme. Protoporphyrin + Fe2+ <=> Heme + 2 H+ (R00310, EC 4.98.1.1). Catalysed by protoporphyrin/coproporphyrin ferrochelatase: RPD_0861.

Reaction sequence 14 (genes listed for only part of it):
Step 1: D-Ribulose 1,5-bisphosphate <=> 2-Phosphoglycolate + 3-Phospho-D-glycerate. D-Ribulose 1,5-bisphosphate + Oxygen <=> 3-Phospho-D-glycerate + 2-Phosphoglycolate (R03140, EC 4.1.1.39). Catalysed by ribulose-bisphosphate carboxylase large chain: RPD_0462, RPD_1054, RPD_1549, RPD_3722; ribulose-bisphosphate carboxylase small chain: RPD_1548, RPD_3721.
Step 2: 2-Phosphoglycolate <=> Glycolate. 2-Phosphoglycolate + H2O <=> Glycolate + Orthophosphate (R01334, EC 3.1.3.18). Catalysed by phosphoglycolate phosphatase: RPD_2054.
Step 3: Glycolate + Oxygen <=> Glyoxylate + Hydrogen peroxide (R00475, EC 1.1.3.15). Catalysed by glycolate dehydrogenase FAD-linked subunit: RPD_4137; glycolate dehydrogenase FAD-binding subunit: RPD_4136; glycolate dehydrogenase iron-sulfur subunit: RPD_4135.
Step 4: Hydrogen peroxide <=> Oxygen. 2 Hydrogen peroxide <=> Oxygen + 2 H2O (R00009, EC 1.11.1.6). Catalysed by catalase: RPD_0617.
Step 5: From the product of step 3: Glyoxylate + L-Glutamate <=> 2-Oxoglutarate + Glycine. Glycine + 2-Oxoglutarate <=> Glyoxylate + L-Glutamate (R00372, EC 2.6.1.44). Catalysed by alanine-glyoxylate transaminase / serine-glyoxylate transaminase / serine-pyruvate transaminase: RPD_0780.
- Alternative to step 5: Glyoxylate => Glycine. L-Alanine + Glyoxylate <=> Pyruvate + Glycine (R00369, EC 2.6.1.44). Catalysed by alanine-glyoxylate transaminase / serine-glyoxylate transaminase / serine-pyruvate transaminase: RPD_0780.
Step 6: Glycine <=> L-Serine. 5,10-Methylenetetrahydrofolate + Glycine + H2O <=> Tetrahydrofolate + L-Serine (R00945, EC 2.1.2.1). Catalysed by glycine hydroxymethyltransferase: RPD_2305, RPD_2671.
Step 7: L-Serine + Glyoxylate <=> Hydroxypyruvate + Glycine (R00588, EC 2.6.1.45). Catalysed by alanine-glyoxylate transaminase / serine-glyoxylate transaminase / serine-pyruvate transaminase: RPD_0780.
Step 8: Hydroxypyruvate <=> D-Glycerate. D-Glycerate + NAD+ <=> Hydroxypyruvate + NADH + H+ (R01388, EC 1.1.1.26). Catalysed by glyoxylate reductase: RPD_0217.
Step 9: D-Glycerate <=> 3-Phospho-D-glycerate. Reaction R01514. No gene is listed for this step.
Step 10: From the product of step 7: Glycine <=> Ammonia. Glycine + Tetrahydrofolate + NAD+ <=> 5,10-Methylenetetrahydrofolate + Ammonia + CO2 + NADH + H+ (R01221, EC 1.4.1.27). Catalysed by glycine cleavage system P protein (glycine dehydrogenase): RPD_1731; dihydrolipoyl dehydrogenase: RPD_0550, RPD_2807; glycine cleavage system T protein (aminomethyltransferase): RPD_1733; glycine cleavage system H protein: RPD_1732.

Reaction sequence 15 (genes listed for only part of it):
Step 1: GTP <=> 2,5-Diamino-6-(5-phospho-D-ribosylamino)pyrimidin-4(3H)-one. GTP + 4 H2O <=> Formate + 2,5-Diamino-6-(5-phospho-D-ribosylamino)pyrimidin-4(3H)-one + 2 Orthophosphate (R00425, EC 3.5.4.25). Catalysed by 3,4-dihydroxy 2-butanone 4-phosphate synthase / GTP cyclohydrolase II: RPD_1263.
Step 2: 2,5-Diamino-6-(5-phospho-D-ribosylamino)pyrimidin-4(3H)-one <=> 5-Amino-6-(5'-phosphoribosylamino)uracil. 2,5-Diamino-6-(5-phospho-D-ribosylamino)pyrimidin-4(3H)-one + H2O <=> 5-Amino-6-(5'-phosphoribosylamino)uracil + Ammonia (R03459, EC 3.5.4.26). Catalysed by diaminohydroxyphosphoribosylaminopyrimidine deaminase / 5-amino-6-(5-phosphoribosylamino)uracil reductase: RPD_2673.
Step 3: 5-Amino-6-(5'-phosphoribosylamino)uracil <=> 5-Amino-6-(5'-phospho-D-ribitylamino)uracil. 5-Amino-6-(5'-phospho-D-ribitylamino)uracil + NADP+ <=> 5-Amino-6-(5'-phosphoribosylamino)uracil + NADPH + H+ (R03458, EC 1.1.1.193). Catalysed by diaminohydroxyphosphoribosylaminopyrimidine deaminase / 5-amino-6-(5-phosphoribosylamino)uracil reductase: RPD_2673.
Step 4: 5-Amino-6-(5'-phospho-D-ribitylamino)uracil <=> 5-Amino-6-(1-D-ribitylamino)uracil. Reaction R07280. No gene is listed for this step.
Step 5: New starting compound: D-Ribulose 5-phosphate <=> L-3,4-Dihydroxybutan-2-one 4-phosphate. D-Ribulose 5-phosphate <=> L-3,4-Dihydroxybutan-2-one 4-phosphate + Formate (R07281, EC 4.1.99.12). Catalysed by 3,4-dihydroxy 2-butanone 4-phosphate synthase / GTP cyclohydrolase II: RPD_1263.
Step 6: 5-Amino-6-(1-D-ribitylamino)uracil + L-3,4-Dihydroxybutan-2-one 4-phosphate <=> 6,7-Dimethyl-8-(D-ribityl)lumazine. 5-Amino-6-(1-D-ribitylamino)uracil + L-3,4-Dihydroxybutan-2-one 4-phosphate <=> 6,7-Dimethyl-8-(D-ribityl)lumazine + 2 H2O + Orthophosphate (R04457, EC 2.5.1.78). Catalysed by 6,7-dimethyl-8-ribityllumazine synthase: RPD_2675, RPD_3880.
Step 7: 6,7-Dimethyl-8-(D-ribityl)lumazine <=> Riboflavin. 2 6,7-Dimethyl-8-(D-ribityl)lumazine <=> Riboflavin + 5-Amino-6-(1-D-ribitylamino)uracil (R00066, EC 2.5.1.9). Catalysed by riboflavin synthase: RPD_2674.
Step 8: Riboflavin <=> FMN. ATP + Riboflavin <=> ADP + FMN (R00549, EC 2.7.1.26). Catalysed by riboflavin kinase / FMN adenylyltransferase: RPD_4040.
Step 9: FMN <=> FAD. ATP + FMN <=> Diphosphate + FAD (R00161, EC 2.7.7.2). Catalysed by riboflavin kinase / FMN adenylyltransferase: RPD_4040.

Reaction sequence 16 (genes listed for only part of it):
Step 1: D-Glyceraldehyde 3-phosphate + Pyruvate <=> 1-Deoxy-D-xylulose 5-phosphate. Pyruvate + D-Glyceraldehyde 3-phosphate <=> 1-Deoxy-D-xylulose 5-phosphate + CO2 (R05636, EC 2.2.1.7). Catalysed by 1-deoxy-D-xylulose-5-phosphate synthase: RPD_4305.
Step 2: 1-Deoxy-D-xylulose 5-phosphate <=> 2-C-Methyl-D-erythritol 4-phosphate. 2-C-Methyl-D-erythritol 4-phosphate + NADP+ <=> 1-Deoxy-D-xylulose 5-phosphate + NADPH + H+ (R05688, EC 1.1.1.267). Catalysed by 1-deoxy-D-xylulose-5-phosphate reductoisomerase: RPD_2851.
Step 3: 2-C-Methyl-D-erythritol 4-phosphate <=> 4-(Cytidine 5'-diphospho)-2-C-methyl-D-erythritol. 2-C-Methyl-D-erythritol 4-phosphate + CTP <=> 4-(Cytidine 5'-diphospho)-2-C-methyl-D-erythritol + Diphosphate (R05633, EC 2.7.7.60). Catalysed by 2-C-methyl-D-erythritol 4-phosphate cytidylyltransferase / 2-C-methyl-D-erythritol 2,4-cyclodiphosphate synthase: RPD_2587.
Step 4: 4-(Cytidine 5'-diphospho)-2-C-methyl-D-erythritol <=> 2-Phospho-4-(cytidine 5'-diphospho)-2-C-methyl-D-erythritol. 4-(Cytidine 5'-diphospho)-2-C-methyl-D-erythritol + ATP <=> 2-Phospho-4-(cytidine 5'-diphospho)-2-C-methyl-D-erythritol + ADP (R05634, EC 2.7.1.148). Catalysed by 4-diphosphocytidyl-2-C-methyl-D-erythritol kinase: RPD_1213.
Step 5: 2-Phospho-4-(cytidine 5'-diphospho)-2-C-methyl-D-erythritol <=> 2-C-Methyl-D-erythritol 2,4-cyclodiphosphate. 2-Phospho-4-(cytidine 5'-diphospho)-2-C-methyl-D-erythritol <=> 2-C-Methyl-D-erythritol 2,4-cyclodiphosphate + CMP (R05637, EC 4.6.1.12). Catalysed by 2-C-methyl-D-erythritol 4-phosphate cytidylyltransferase / 2-C-methyl-D-erythritol 2,4-cyclodiphosphate synthase: RPD_2587.
Step 6: 2-C-Methyl-D-erythritol 2,4-cyclodiphosphate <=> 1-Hydroxy-2-methyl-2-butenyl 4-diphosphate. 2-C-Methyl-D-erythritol 2,4-cyclodiphosphate + 2 Reduced ferredoxin <=> 1-Hydroxy-2-methyl-2-butenyl 4-diphosphate + H2O + 2 Oxidized ferredoxin (R08689, EC 1.17.7.1). Catalysed by (E)-4-hydroxy-3-methylbut-2-enyl-diphosphate synthase: RPD_0317. Alternatively: 1-Hydroxy-2-methyl-2-butenyl 4-diphosphate + H2O + Oxidized flavodoxin <=> 2-C-Methyl-D-erythritol 2,4-cyclodiphosphate + Reduced flavodoxin (R10859, EC 1.17.7.3). Catalysed by (E)-4-hydroxy-3-methylbut-2-enyl-diphosphate synthase: RPD_0317.
Step 7: 1-Hydroxy-2-methyl-2-butenyl 4-diphosphate <=> Isopentenyl diphosphate. 1-Hydroxy-2-methyl-2-butenyl 4-diphosphate + 2 Reduced ferredoxin + 2 H+ <=> Isopentenyl diphosphate + 2 Oxidized ferredoxin + H2O (R05884, EC 1.17.7.4). Catalysed by 4-hydroxy-3-methylbut-2-en-1-yl diphosphate reductase: RPD_3570, RPD_4030.
Step 8: Isopentenyl diphosphate <=> Dimethylallyl diphosphate. Reaction R01123. No gene is listed for this step.

Reaction sequence 17 (genes listed for only part of it):
Step 1: L-Aspartate <=> 4-Phospho-L-aspartate. Reaction R00480 (RPD_0099), as in step 1 of reaction sequence 6.
Step 2: 4-Phospho-L-aspartate <=> L-Aspartate 4-semialdehyde. Reaction R02291 (RPD_0493), as in step 2 of reaction sequence 6.
Step 3: L-Aspartate 4-semialdehyde <=> (2S,4S)-4-Hydroxy-2,3,4,5-tetrahydrodipicolinate. L-Aspartate 4-semialdehyde + Pyruvate <=> (2S,4S)-4-Hydroxy-2,3,4,5-tetrahydrodipicolinate + H2O (R10147, EC 4.3.3.7). Catalysed by 4-hydroxy-tetrahydrodipicolinate synthase: RPD_0658, RPD_2640, RPD_3112, RPD_3716.
Step 4: (2S,4S)-4-Hydroxy-2,3,4,5-tetrahydrodipicolinate <=> 2,3,4,5-Tetrahydrodipicolinate. 2,3,4,5-Tetrahydrodipicolinate + NAD+ + H2O <=> (2S,4S)-4-Hydroxy-2,3,4,5-tetrahydrodipicolinate + NADH + H+ (R04198, EC 1.17.1.8). Catalysed by 4-hydroxy-tetrahydrodipicolinate reductase: RPD_0385. Alternatively: 2,3,4,5-Tetrahydrodipicolinate + NADP+ + H2O <=> (2S,4S)-4-Hydroxy-2,3,4,5-tetrahydrodipicolinate + NADPH + H+ (R04199, EC 1.17.1.8). Catalysed by 4-hydroxy-tetrahydrodipicolinate reductase: RPD_0385.
Step 5: 2,3,4,5-Tetrahydrodipicolinate <=> LL-2,6-Diaminoheptanedioate. Reaction R07613. No gene is listed for this step.
Step 6: LL-2,6-Diaminoheptanedioate <=> meso-2,6-Diaminoheptanedioate (R02735, EC 5.1.1.7). Catalysed by diaminopimelate epimerase: RPD_0514.
Step 7: meso-2,6-Diaminoheptanedioate <=> L-Lysine. meso-2,6-Diaminoheptanedioate <=> L-Lysine + CO2 (R00451, EC 4.1.1.20). Catalysed by diaminopimelate decarboxylase: RPD_0938.

Reaction sequence 18 (genes listed for only part of it):
Step 1: L-Glutamyl-tRNA(Glu) <=> (S)-4-Amino-5-oxopentanoate. Reaction R04109. No gene is listed for this step.
Step 2: (S)-4-Amino-5-oxopentanoate <=> 5-Aminolevulinate. Reaction R02272 (RPD_2366), as in step 3 of reaction sequence 13.
Step 3: 5-Aminolevulinate <=> Porphobilinogen. Reaction R00036 (RPD_2660), as in step 4 of reaction sequence 13.
Step 4: Porphobilinogen <=> Hydroxymethylbilane. Reaction R00084 (RPD_3772), as in step 5 of reaction sequence 13.
Step 5: Hydroxymethylbilane <=> Uroporphyrinogen III. Reaction R03165 (RPD_0469), as in step 6 of reaction sequence 13.
Step 6: Uroporphyrinogen III <=> Precorrin 2. 2 S-Adenosyl-L-methionine + Uroporphyrinogen III <=> 2 S-Adenosyl-L-homocysteine + Precorrin 2 (R03194, EC 2.1.1.107). Catalysed by uroporphyrin-III C-methyltransferase / precorrin-2 dehydrogenase / sirohydrochlorin ferrochelatase: RPD_1379; uroporphyrin-III C-methyltransferase: RPD_2312.
Step 7: Precorrin 2 <=> Sirohydrochlorin. Precorrin 2 + NAD+ <=> Sirohydrochlorin + NADH + H+ (R03947, EC 1.3.1.76). Catalysed by uroporphyrin-III C-methyltransferase / precorrin-2 dehydrogenase / sirohydrochlorin ferrochelatase: RPD_1379.
Step 8: Sirohydrochlorin <=> Siroheme. Siroheme + 2 H+ <=> Fe2+ + Sirohydrochlorin (R02864, EC 4.99.1.4). Catalysed by uroporphyrin-III C-methyltransferase / precorrin-2 dehydrogenase / sirohydrochlorin ferrochelatase: RPD_1379.

The pathway described above: Biosynthesis of secondary metabolites - Rhodopseudomonas palustris BisB5
KEGG pathway rpd01110
Class: Pathway map
